Transport, periplasmatic in Bacteroides fragilis CL03T12C07 (part 1 of 3)
Subsystem of AGORA2 Bacteroides fragilis CL03T12C07, a genome-scale metabolic model of Bacteroides fragilis CL03T12C07, version 2.01. It holds 609 reactions.

reaction | equation | compartment | EC | gene rule | PMID
1,2-Diacyl-sn-glycerol (dioctadecanoyl, n-C18:0) diffusion extracellular to periplasm | 1,2-Diacyl-sn-glycerol (dioctadecanoyl, n-C18:0) [extracellular space] <=> 1,2-Diacyl-sn-glycerol (dioctadecanoyl, n-C18:0) [periplasm] | several | - | - | -
1,2 diacylglycerol transport (extracellular to cytoplasm, n-C18:0), periplasmatic | 1,2-Diacyl-sn-glycerol (dioctadecanoyl, n-C18:0) [periplasm] => 1,2-Diacyl-sn-glycerol (dioctadecanoyl, n-C18:0) [cytosol] | several | - | - | -
1-hydroxy S-ibuprofen-glucuronide diffusion extracellular to periplasm | 1-hydroxy S-ibuprofen-glucuronide [extracellular space] <=> 1-hydroxy S-ibuprofen-glucuronide [periplasm] | several | - | - | -
1-hydroxy S-ibuprofen diffusion extracellular to periplasm | 1-hydroxy S-ibuprofen [extracellular space] <=> 1-hydroxy S-ibuprofen [periplasm] | several | - | - | -
1-OH-midazolam-glucuronide diffusion extracellular to periplasm | 1-OH-midazolam-glucuronide [extracellular space] <=> 1-OH-midazolam-glucuronide [periplasm] | several | - | - | -
1-OH-midazolam diffusion extracellular to periplasm | 1-OH-midazolam [extracellular space] <=> 1-OH-midazolam [periplasm] | several | - | - | -
2-hydroxy-atorvastatin-acyl-glucuronide diffusion extracellular to periplasm | 2-hydroxy-atorvastatin-acyl-glucuronide [extracellular space] <=> 2-hydroxy-atorvastatin-acyl-glucuronide [periplasm] | several | - | - | -
2-hydroxy-atorvastatin-acid / ortho-hydroxy-atorvastatin acid diffusion extracellular to periplasm | 2-hydroxy-atorvastatin-acid / ortho-hydroxy-atorvastatin acid [extracellular space] <=> 2-hydroxy-atorvastatin-acid / ortho-hydroxy-atorvastatin acid [periplasm] | several | - | - | -
2-hydroxy-atorvastatin-lactone-glucuronide diffusion extracellular to periplasm | 2-hydroxy-atorvastatin-lactone-glucuronide [extracellular space] <=> 2-hydroxy-atorvastatin-lactone-glucuronide [periplasm] | several | - | - | -
2-hydroxy-atorvastatin-lactone / ortho-hydroxy-atorvastatin lactone diffusion extracellular to periplasm | 2-hydroxy-atorvastatin-lactone / ortho-hydroxy-atorvastatin lactone [extracellular space] <=> 2-hydroxy-atorvastatin-lactone / ortho-hydroxy-atorvastatin lactone [periplasm] | several | - | - | -
2-hydroxy S-ibuprofen-glucuronide diffusion extracellular to periplasm | 2-hydroxy S-ibuprofen-glucuronide [extracellular space] <=> 2-hydroxy S-ibuprofen-glucuronide [periplasm] | several | - | - | -
2-hydroxy-S-ibuprofen diffusion extracellular to periplasm | 2-hydroxy-S-ibuprofen [extracellular space] <=> 2-hydroxy-S-ibuprofen [periplasm] | several | - | - | -
2-Oxobutanoate diffusion extracellular to periplasm | 2-Oxobutanoate [extracellular space] <=> 2-Oxobutanoate [periplasm] | several | - | - | -
2-Oxobutanoate transport via proton symport, reversible, periplasmatic | 2-Oxobutanoate [periplasm] + proton [periplasm] <=> 2-Oxobutanoate [cytosol] + proton [cytosol] | several | - | - | -
2-Hydroxy Carbamazepine Glucuronide diffusion extracellular to periplasm | 2-Hydroxy Carbamazepine Glucuronide [extracellular space] <=> 2-Hydroxy Carbamazepine Glucuronide [periplasm] | several | - | - | -
2-Hydroxycarbamazepine diffusion extracellular to periplasm | 2-Hydroxycarbamazepine [extracellular space] <=> 2-Hydroxycarbamazepine [periplasm] | several | - | - | -
2-Hydroxymetronidazole Glucuronide diffusion extracellular to periplasm | 2-Hydroxymetronidazole Glucuronide [extracellular space] <=> 2-Hydroxymetronidazole Glucuronide [periplasm] | several | - | - | -
2-Hydroxymetronidazole diffusion extracellular to periplasm | 2-Hydroxymetronidazole [extracellular space] <=> 2-Hydroxymetronidazole [periplasm] | several | - | - | -
3-hydroxy S-ibuprofen-glucuronide diffusion extracellular to periplasm | 3-hydroxy S-ibuprofen-glucuronide [extracellular space] <=> 3-hydroxy S-ibuprofen-glucuronide [periplasm] | several | - | - | -
3-hydroxy S-ibuprofen diffusion extracellular to periplasm | 3-hydroxy S-ibuprofen [extracellular space] <=> 3-hydroxy S-ibuprofen [periplasm] | several | - | - | -
3-methoxy-acetaminophen diffusion extracellular to periplasm | 3-methoxy-acetaminophen [extracellular space] <=> 3-methoxy-acetaminophen [periplasm] | several | - | - | -
3-Hydroxy Carbamazepine Glucuronide diffusion extracellular to periplasm | 3-Hydroxy Carbamazepine Glucuronide [extracellular space] <=> 3-Hydroxy Carbamazepine Glucuronide [periplasm] | several | - | - | -
3-Hydroxycarbamazepine diffusion extracellular to periplasm | 3-Hydroxycarbamazepine [extracellular space] <=> 3-Hydroxycarbamazepine [periplasm] | several | - | - | -
3-Hydroxydesloratadine Glucuronide diffusion extracellular to periplasm | 3-Hydroxydesloratadine Glucuronide [extracellular space] <=> 3-Hydroxydesloratadine Glucuronide [periplasm] | several | - | - | -
3-Hydroxydesloratadine diffusion extracellular to periplasm | 3-Hydroxydesloratadine [extracellular space] <=> 3-Hydroxydesloratadine [periplasm] | several | - | - | -
3-Hydroxy N-Desethylamiodarone Glucuronide (3-Hydroxy_MDEA_Glc) (M15) diffusion extracellular to periplasm | 3-Hydroxy N-Desethylamiodarone Glucuronide (3-Hydroxy_MDEA_Glc) (M15) [extracellular space] <=> 3-Hydroxy N-Desethylamiodarone Glucuronide (3-Hydroxy_MDEA_Glc) (M15) [periplasm] | several | - | - | -
3-Hydroxy N-Desethylamiodarone (3-Hydroxy_MDEA) (M8) diffusion extracellular to periplasm | 3-Hydroxy N-Desethylamiodarone (3-Hydroxy_MDEA) (M8) [extracellular space] <=> 3-Hydroxy N-Desethylamiodarone (3-Hydroxy_MDEA) (M8) [periplasm] | several | - | - | -
3-Hydroxymorphinan O-Glucuronide diffusion extracellular to periplasm | 3-Hydroxymorphinan O-Glucuronide [extracellular space] <=> 3-Hydroxymorphinan O-Glucuronide [periplasm] | several | - | - | -
3-Hydroxymorphinan diffusion extracellular to periplasm | 3-Hydroxymorphinan [extracellular space] <=> 3-Hydroxymorphinan [periplasm] | several | - | - | -
4-Aminobutanoate diffusion extracellular to periplasm | 4-Aminobutanoate [extracellular space] <=> 4-Aminobutanoate [periplasm] | several | - | - | -
Transport of 4-Aminobutyrate  via Proton Symport, Reversible, periplasmatic | 4-Aminobutanoate [periplasm] + proton [periplasm] <=> 4-Aminobutanoate [cytosol] + proton [cytosol] | several | - | - | -
4-Dehydroxytempol 1-O-Glucuronide diffusion extracellular to periplasm | 4-Dehydroxytempol 1-O-Glucuronide [extracellular space] <=> 4-Dehydroxytempol 1-O-Glucuronide [periplasm] | several | - | - | -
4-Dehydroxytempol diffusion extracellular to periplasm | 4-Dehydroxytempol [extracellular space] <=> 4-Dehydroxytempol [periplasm] | several | - | - | -
4-OH-midazolam-glucuronide diffusion extracellular to periplasm | 4-OH-midazolam-glucuronide [extracellular space] <=> 4-OH-midazolam-glucuronide [periplasm] | several | - | - | -
4-OH-midazolam diffusion extracellular to periplasm | 4-OH-midazolam [extracellular space] <=> 4-OH-midazolam [periplasm] | several | - | - | -
4-Hydroxydiclofenac Glucuronide diffusion extracellular to periplasm | 4-Hydroxydiclofenac Glucuronide [extracellular space] <=> 4-Hydroxydiclofenac Glucuronide [periplasm] | several | - | - | -
4-Hydroxydiclofenac diffusion extracellular to periplasm | 4-Hydroxydiclofenac [extracellular space] <=> 4-Hydroxydiclofenac [periplasm] | several | - | - | -
4-Hydroxybenzyl Ketoprofen Glucuronide diffusion extracellular to periplasm | 4-Hydroxybenzyl Ketoprofen Glucuronide [extracellular space] <=> 4-Hydroxybenzyl Ketoprofen Glucuronide [periplasm] | several | - | - | -
4-Hydroxybenzyl Ketoprofen diffusion extracellular to periplasm | 4-Hydroxybenzyl Ketoprofen [extracellular space] <=> 4-Hydroxybenzyl Ketoprofen [periplasm] | several | - | - | -
4-Hydroxy Levamisole Glucuronide diffusion extracellular to periplasm | 4-Hydroxy Levamisole Glucuronide [extracellular space] <=> 4-Hydroxy Levamisole Glucuronide [periplasm] | several | - | - | -
4-Hydroxy Levamisole (M1) diffusion extracellular to periplasm | 4-Hydroxy Levamisole (M1) [extracellular space] <=> 4-Hydroxy Levamisole (M1) [periplasm] | several | - | - | -
4-Hydroxymethamphetamine Glucuronide diffusion extracellular to periplasm | 4-Hydroxymethamphetamine Glucuronide [extracellular space] <=> 4-Hydroxymethamphetamine Glucuronide [periplasm] | several | - | - | -
4-Hydroxymethamphetamine diffusion extracellular to periplasm | 4-Hydroxymethamphetamine [extracellular space] <=> 4-Hydroxymethamphetamine [periplasm] | several | - | - | -
4-Hydroxypropranolol Glucuronide diffusion extracellular to periplasm | 4-Hydroxypropranolol Glucuronide [extracellular space] <=> 4-Hydroxypropranolol Glucuronide [periplasm] | several | - | - | -
4-Hydroxypropanolol diffusion extracellular to periplasm | 4-Hydroxypropanolol [extracellular space] <=> 4-Hydroxypropanolol [periplasm] | several | - | - | -
4-Hydroxy Triazolam Glucuronide diffusion extracellular to periplasm | 4-Hydroxy Triazolam Glucuronide [extracellular space] <=> 4-Hydroxy Triazolam Glucuronide [periplasm] | several | - | - | -
4-Hydroxytriazolam diffusion extracellular to periplasm | 4-Hydroxytriazolam [extracellular space] <=> 4-Hydroxytriazolam [periplasm] | several | - | - | -
4-Hydroxyvoriconazole Glucuronide diffusion extracellular to periplasm | 4-Hydroxyvoriconazole Glucuronide [extracellular space] <=> 4-Hydroxyvoriconazole Glucuronide [periplasm] | several | - | - | -
4-Hydroxyvoriconazole diffusion extracellular to periplasm | 4-Hydroxyvoriconazole [extracellular space] <=> 4-Hydroxyvoriconazole [periplasm] | several | - | - | -
5-hydroxy-fluvastatin-glucuronide diffusion extracellular to periplasm | 5-hydroxy-fluvastatin-glucuronide [extracellular space] <=> 5-hydroxy-fluvastatin-glucuronide [periplasm] | several | - | - | -
5-hydroxy-fluvastatin diffusion extracellular to periplasm | 5-hydroxy-fluvastatin [extracellular space] <=> 5-hydroxy-fluvastatin [periplasm] | several | - | - | -
5-Hydroxy-Sulfapyridine-O-Glucuronide diffusion extracellular to periplasm | 5-Hydroxy-Sulfapyridine-O-Glucuronide [extracellular space] <=> 5-Hydroxy-Sulfapyridine-O-Glucuronide [periplasm] | several | - | - | -
5-Hydroxy-Sulfapyridine diffusion extracellular to periplasm | 5-Hydroxy-Sulfapyridine [extracellular space] <=> 5-Hydroxy-Sulfapyridine [periplasm] | several | - | - | -
6-beta-OH-gliclazide-glucuronide diffusion extracellular to periplasm | 6-beta-OH-gliclazide-glucuronide [extracellular space] <=> 6-beta-OH-gliclazide-glucuronide [periplasm] | several | - | - | -
6-beta-OH-gliclazide diffusion extracellular to periplasm | 6-beta-OH-gliclazide [extracellular space] <=> 6-beta-OH-gliclazide [periplasm] | several | - | - | -
6-hydroxy-fluvastatin-glucuronide diffusion extracellular to periplasm | 6-hydroxy-fluvastatin-glucuronide [extracellular space] <=> 6-hydroxy-fluvastatin-glucuronide [periplasm] | several | - | - | -
6-hydroxy-fluvastatin diffusion extracellular to periplasm | 6-hydroxy-fluvastatin [extracellular space] <=> 6-hydroxy-fluvastatin [periplasm] | several | - | - | -
7-Aminoclonazepam diffusion extracellular to periplasm | 7-Aminoclonazepam [extracellular space] <=> 7-Aminoclonazepam [periplasm] | several | - | - | -
7-Aminoclonazepam transport, reversible, hypothetical reaction, periplasmatic | 7-Aminoclonazepam [periplasm] <=> 7-Aminoclonazepam [cytosol] | several | - | - | -
7-beta-OH-gliclazide-glucuronide diffusion extracellular to periplasm | 7-beta-OH-gliclazide-glucuronide [extracellular space] <=> 7-beta-OH-gliclazide-glucuronide [periplasm] | several | - | - | -
7-beta-OH-gliclazide diffusion extracellular to periplasm | 7-beta-OH-gliclazide [extracellular space] <=> 7-beta-OH-gliclazide [periplasm] | several | - | - | -
7-Dehydrochenodeoxycholate diffusion extracellular to periplasm | 7-Dehydrochenodeoxycholate [extracellular space] <=> 7-Dehydrochenodeoxycholate [periplasm] | several | - | - | -
3alpha,12alpha-Dihydroxy-7-oxo-5beta-cholanate diffusion extracellular to periplasm | 3alpha,12alpha-Dihydroxy-7-oxo-5beta-cholanate [extracellular space] <=> 3alpha,12alpha-Dihydroxy-7-oxo-5beta-cholanate [periplasm] | several | - | - | -
Bile acid transport, 7-Dehydrocholate, periplasmatic | 3alpha,12alpha-Dihydroxy-7-oxo-5beta-cholanate [periplasm] + proton [periplasm] <=> 3alpha,12alpha-Dihydroxy-7-oxo-5beta-cholanate [cytosol] + proton [cytosol] | several | - | - | -
7-hydroxy-Efavirenz Glucuronide diffusion extracellular to periplasm | 7-hydroxy-Efavirenz Glucuronide [extracellular space] <=> 7-hydroxy-Efavirenz Glucuronide [periplasm] | several | - | - | -
7-hydroxy-Efavirenz diffusion extracellular to periplasm | 7-hydroxy-Efavirenz [extracellular space] <=> 7-hydroxy-Efavirenz [periplasm] | several | - | - | -
8,14-Dihydroxyefavirenz Glucuronide diffusion extracellular to periplasm | 8,14-Dihydroxyefavirenz Glucuronide [extracellular space] <=> 8,14-Dihydroxyefavirenz Glucuronide [periplasm] | several | - | - | -
8,14-Dihydroxyefavirenz diffusion extracellular to periplasm | 8,14-Dihydroxyefavirenz [extracellular space] <=> 8,14-Dihydroxyefavirenz [periplasm] | several | - | - | -
8-hydroxy-Efavirenz Glucuronide diffusion extracellular to periplasm | 8-hydroxy-Efavirenz Glucuronide [extracellular space] <=> 8-hydroxy-Efavirenz Glucuronide [periplasm] | several | - | - | -
8-hydroxy-Efavirenz diffusion extracellular to periplasm | 8-hydroxy-Efavirenz [extracellular space] <=> 8-hydroxy-Efavirenz [periplasm] | several | - | - | -
Acetaminophen glucuronide diffusion extracellular to periplasm | Acetaminophen glucuronide [extracellular space] <=> Acetaminophen glucuronide [periplasm] | several | - | - | -
Acetaminophen Glucuronide diffusion extracellular to periplasm | Acetaminophen Glucuronide [extracellular space] <=> Acetaminophen Glucuronide [periplasm] | several | - | - | -
acetaminophen/ paracetamol diffusion extracellular to periplasm | acetaminophen/ paracetamol [extracellular space] <=> acetaminophen/ paracetamol [periplasm] | several | - | - | -
N-acetylneuraminate diffusion extracellular to periplasm | N-acetylneuraminate [extracellular space] <=> N-acetylneuraminate [periplasm] | several | - | - | -
N-acetylneuraminic acid uptake via ABC transporter, periplasmatic | N-acetylneuraminate [periplasm] + ATP [cytosol] + Water [cytosol] => N-acetylneuraminate [cytosol] + ADP [cytosol] + proton [cytosol] + hydrogenphosphate [cytosol] | several | - | - | -
Acetyl 4-Aminobenzoylglycine Glucuronide diffusion extracellular to periplasm | Acetyl 4-Aminobenzoylglycine Glucuronide [extracellular space] <=> Acetyl 4-Aminobenzoylglycine Glucuronide [periplasm] | several | - | - | -
Acetyl 4-Aminobenzoylglycine diffusion extracellular to periplasm | Acetyl 4-Aminobenzoylglycine [extracellular space] <=> Acetyl 4-Aminobenzoylglycine [periplasm] | several | - | - | -
acetate diffusion extracellular to periplasm | Acetate [extracellular space] <=> Acetate [periplasm] | several | - | - | -
acetate transporter, periplasmatic | Acetate [periplasm] <=> Acetate [cytosol] | several | - | - | -
Adenosine diffusion extracellular to periplasm | Adenosine [extracellular space] <=> Adenosine [periplasm] | several | - | - | -
Adenosine Transport Cnt3, periplasmatic | Adenosine [periplasm] + proton [periplasm] <=> Adenosine [cytosol] + proton [cytosol] | several | - | - | -
Adenosylcobalamin diffusion extracellular to periplasm | Adenosylcobalamin [extracellular space] <=> Adenosylcobalamin [periplasm] | several | - | - | -
Adenosylcobalamin transport via ABC system, periplasmatic | Adenosylcobalamin [periplasm] + ATP [cytosol] + Water [cytosol] => Adenosylcobalamin [cytosol] + ADP [cytosol] + proton [cytosol] + hydrogenphosphate [cytosol] | several | - | - | -
L-alanine diffusion extracellular to periplasm | L-alanine [extracellular space] <=> L-alanine [periplasm] | several | - | - | -
L-Alanine Reversible Transport via Proton Symport, periplasmatic | L-alanine [periplasm] + proton [periplasm] <=> L-alanine [cytosol] + proton [cytosol] | several | - | - | -
4-Hydroxyalprazolam Glucuronide diffusion extracellular to periplasm | 4-Hydroxyalprazolam Glucuronide [extracellular space] <=> 4-Hydroxyalprazolam Glucuronide [periplasm] | several | - | - | -
4-Hydroxyalprazolam diffusion extracellular to periplasm | 4-Hydroxyalprazolam [extracellular space] <=> 4-Hydroxyalprazolam [periplasm] | several | - | - | -
Alpha-Hydroxyalprazolam Glucuronide diffusion extracellular to periplasm | Alpha-Hydroxyalprazolam Glucuronide [extracellular space] <=> Alpha-Hydroxyalprazolam Glucuronide [periplasm] | several | - | - | -
Alpha-Hydroxyalprazolam diffusion extracellular to periplasm | Alpha-Hydroxyalprazolam [extracellular space] <=> Alpha-Hydroxyalprazolam [periplasm] | several | - | - | -
Desmethylalfentanil Glucuronide (AM14 Glucuronide) diffusion extracellular to periplasm | Desmethylalfentanil Glucuronide (AM14 Glucuronide) [extracellular space] <=> Desmethylalfentanil Glucuronide (AM14 Glucuronide) [periplasm] | several | - | - | -
Desmethylalfentanil (AM14) diffusion extracellular to periplasm | Desmethylalfentanil (AM14) [extracellular space] <=> Desmethylalfentanil (AM14) [periplasm] | several | - | - | -
AM1c (cyclosporine) diffusion extracellular to periplasm | AM1c (cyclosporine) [extracellular space] <=> AM1c (cyclosporine) [periplasm] | several | - | - | -
AM1c-glucuronide (cyclosporine) diffusion extracellular to periplasm | AM1c-glucuronide (cyclosporine) [extracellular space] <=> AM1c-glucuronide (cyclosporine) [periplasm] | several | - | - | -
N-(4-Hydroxyphenyl)Propanamide Glucuronide (AM5 Glucuronide) diffusion extracellular to periplasm | N-(4-Hydroxyphenyl)Propanamide Glucuronide (AM5 Glucuronide) [extracellular space] <=> N-(4-Hydroxyphenyl)Propanamide Glucuronide (AM5 Glucuronide) [periplasm] | several | - | - | -
N-(4-Hydroxyphenyl)Propanamide (AM5) diffusion extracellular to periplasm | N-(4-Hydroxyphenyl)Propanamide (AM5) [extracellular space] <=> N-(4-Hydroxyphenyl)Propanamide (AM5) [periplasm] | several | - | - | -
Desmethylnoralfentanil Glucuronide (AM6 Glucuronide) diffusion extracellular to periplasm | Desmethylnoralfentanil Glucuronide (AM6 Glucuronide) [extracellular space] <=> Desmethylnoralfentanil Glucuronide (AM6 Glucuronide) [periplasm] | several | - | - | -
Desmethylnoralfentanil (AM6) diffusion extracellular to periplasm | Desmethylnoralfentanil (AM6) [extracellular space] <=> Desmethylnoralfentanil (AM6) [periplasm] | several | - | - | -
Carboxylamiodarone Glucuronide (M19) diffusion extracellular to periplasm | Carboxylamiodarone Glucuronide (M19) [extracellular space] <=> Carboxylamiodarone Glucuronide (M19) [periplasm] | several | - | - | -
Carboxylamiodarone (M12) diffusion extracellular to periplasm | Carboxylamiodarone (M12) [extracellular space] <=> Carboxylamiodarone (M12) [periplasm] | several | - | - | -
Amiodarone Glucuronide (M16) diffusion extracellular to periplasm | Amiodarone Glucuronide (M16) [extracellular space] <=> Amiodarone Glucuronide (M16) [periplasm] | several | - | - | -
Amiodarone diffusion extracellular to periplasm | Amiodarone [extracellular space] <=> Amiodarone [periplasm] | several | - | - | -
Amantadine M6 Glucuronide diffusion extracellular to periplasm | Amantadine M6 Glucuronide [extracellular space] <=> Amantadine M6 Glucuronide [periplasm] | several | - | - | -
Oxidation Product Of M3 M6 diffusion extracellular to periplasm | Oxidation Product Of M3 M6 [extracellular space] <=> Oxidation Product Of M3 M6 [periplasm] | several | - | - | -
4-Aminobenzoylglycine Glucuronide diffusion extracellular to periplasm | 4-Aminobenzoylglycine Glucuronide [extracellular space] <=> 4-Aminobenzoylglycine Glucuronide [periplasm] | several | - | - | -
4-Aminobenzoylglycine diffusion extracellular to periplasm | 4-Aminobenzoylglycine [extracellular space] <=> 4-Aminobenzoylglycine [periplasm] | several | - | - | -
Amylopectin, 900 repeat units diffusion extracellular to periplasm | Amylopectin, 900 repeat units [extracellular space] <=> Amylopectin, 900 repeat units [periplasm] | several | - | - | -
amylose (n=300 repeat units, alpha-1,4-glc) diffusion extracellular to periplasm | amylose (n=300 repeat units, alpha-1,4-glc) [extracellular space] <=> amylose (n=300 repeat units, alpha-1,4-glc) [periplasm] | several | - | - | -
7-Amino Nitrozepam diffusion extracellular to periplasm | 7-Amino Nitrozepam [extracellular space] <=> 7-Amino Nitrozepam [periplasm] | several | - | - | -
7-Amino Nitrozepam transport, reversible, hypothetical reaction, periplasmatic | 7-Amino Nitrozepam [periplasm] <=> 7-Amino Nitrozepam [cytosol] | several | - | - | -
Arabinoxylan, 30 xyl_D, 18 arab_L, 3 gal, 3 glc_D diffusion extracellular to periplasm | Arabinoxylan [extracellular space] <=> Arabinoxylan [periplasm] | several | - | - | -
Arabinotriose diffusion extracellular to periplasm | Arabinotriose [extracellular space] <=> Arabinotriose [periplasm] | several | - | - | -
L-arabinose diffusion extracellular to periplasm | L-arabinose [extracellular space] <=> L-arabinose [periplasm] | several | - | - | -
L-arabinose transport via ABC system, periplasmatic | L-arabinose [periplasm] + ATP [cytosol] + Water [cytosol] => ADP [cytosol] + L-arabinose [cytosol] + proton [cytosol] + hydrogenphosphate [cytosol] | several | 3.6.3.17 | - | -
L-arabinose transport via proton symport, periplasmatic | L-arabinose [periplasm] + proton [periplasm] <=> L-arabinose [cytosol] + proton [cytosol] | several | - | - | -
Arsenobetaine diffusion extracellular to periplasm | Arsenobetaine [extracellular space] <=> Arsenobetaine [periplasm] | several | - | - | -
arsenobetaine transport in via ABC system, periplasmatic | Arsenobetaine [periplasm] + ATP [cytosol] + Water [cytosol] => ADP [cytosol] + Arsenobetaine [cytosol] + proton [cytosol] + hydrogenphosphate [cytosol] | several | - | - | -
L-asparagine diffusion extracellular to periplasm | L-asparagine [extracellular space] <=> L-asparagine [periplasm] | several | - | - | -
L-asparagine reversible transport via proton symport, periplasmatic | L-asparagine [periplasm] + proton [periplasm] <=> L-asparagine [cytosol] + proton [cytosol] | several | - | - | -
L-aspartate diffusion extracellular to periplasm | L-aspartate [extracellular space] <=> L-aspartate [periplasm] | several | - | - | -
L-aspartate reversible transport via proton symport, periplasmatic | L-aspartate [periplasm] + proton [periplasm] <=> L-aspartate [cytosol] + proton [cytosol] | several | - | - | -
atorvastatin-acid diffusion extracellular to periplasm | atorvastatin-acid [extracellular space] <=> atorvastatin-acid [periplasm] | several | - | - | -
atorvastatin-acyl-glucuronide / G2 diffusion extracellular to periplasm | atorvastatin-acyl-glucuronide / G2 [extracellular space] <=> atorvastatin-acyl-glucuronide / G2 [periplasm] | several | - | - | -
atorvastatin-ether-glucuronide -G1 diffusion extracellular to periplasm | atorvastatin-ether-glucuronide -G1 [extracellular space] <=> atorvastatin-ether-glucuronide -G1 [periplasm] | several | - | - | -
atorvastatin-lactone-ether-glucuronide / G3 diffusion extracellular to periplasm | atorvastatin-lactone-ether-glucuronide / G3 [extracellular space] <=> atorvastatin-lactone-ether-glucuronide / G3 [periplasm] | several | - | - | -
atorvastatin-lactone diffusion extracellular to periplasm | atorvastatin-lactone [extracellular space] <=> atorvastatin-lactone [periplasm] | several | - | - | -
Bis-(P-Hydroxy-Phenyl)-Pyridyl-2-Methane Glucuronide diffusion extracellular to periplasm | Bis-(P-Hydroxy-Phenyl)-Pyridyl-2-Methane Glucuronide [extracellular space] <=> Bis-(P-Hydroxy-Phenyl)-Pyridyl-2-Methane Glucuronide [periplasm] | several | - | - | -
(Bis-(P-Hydroxyphenyl)-Pyridyl-2-Methane diffusion extracellular to periplasm | (Bis-(P-Hydroxyphenyl)-Pyridyl-2-Methane [extracellular space] <=> (Bis-(P-Hydroxyphenyl)-Pyridyl-2-Methane [periplasm] | several | - | - | -
BILR 355 diffusion extracellular to periplasm | BILR 355 [extracellular space] <=> BILR 355 [periplasm] | several | - | - | -
BILR M10 diffusion extracellular to periplasm | BILR M10 [extracellular space] <=> BILR M10 [periplasm] | several | - | - | -
BILR M12 diffusion extracellular to periplasm | BILR M12 [extracellular space] <=> BILR M12 [periplasm] | several | - | - | -
BILR M14 diffusion extracellular to periplasm | BILR M14 [extracellular space] <=> BILR M14 [periplasm] | several | - | - | -
BILR M15 diffusion extracellular to periplasm | BILR M15 [extracellular space] <=> BILR M15 [periplasm] | several | - | - | -
BILR M16 diffusion extracellular to periplasm | BILR M16 [extracellular space] <=> BILR M16 [periplasm] | several | - | - | -
BILR M7 diffusion extracellular to periplasm | BILR M7 [extracellular space] <=> BILR M7 [periplasm] | several | - | - | -
Brivudine diffusion extracellular to periplasm | Brivudine [extracellular space] <=> Brivudine [periplasm] | several | - | - | -
Brivudine transport in via proton symport, periplasmatic | Brivudine [periplasm] + proton [periplasm] => Brivudine [cytosol] + proton [cytosol] | several | - | - | -
Bosentan Glucuronide diffusion extracellular to periplasm | Bosentan Glucuronide [extracellular space] <=> Bosentan Glucuronide [periplasm] | several | - | - | -
Bosentan diffusion extracellular to periplasm | Bosentan [extracellular space] <=> Bosentan [periplasm] | several | - | - | -
(E)-5-(2-Bromovinyl)Uracil export, periplasmatic | (E)-5-(2-Bromovinyl)Uracil [cytosol] => (E)-5-(2-Bromovinyl)Uracil [periplasm] | several | - | - | -
(E)-5-(2-Bromovinyl)Uracil diffusion extracellular to periplasm | (E)-5-(2-Bromovinyl)Uracil [extracellular space] <=> (E)-5-(2-Bromovinyl)Uracil [periplasm] | several | - | - | -
Benzamide transport via proton symport, periplasm | Benzamide [periplasm] + proton [periplasm] <=> Benzamide [cytosol] + proton [cytosol] | several | - | - | -
Benzoic Acid Glucuronide diffusion extracellular to periplasm | Benzoic Acid Glucuronide [extracellular space] <=> Benzoic Acid Glucuronide [periplasm] | several | - | - | -
beta-glucuronidase reaction product export Benzoate, periplasmatic | benzoate [cytosol] => benzoate [periplasm] | several | - | - | -
benzoate diffusion extracellular to periplasm | benzoate [extracellular space] <=> benzoate [periplasm] | several | - | - | -
chenodeoxycholate diffusion extracellular to periplasm | chenodeoxycholate [extracellular space] <=> chenodeoxycholate [periplasm] | several | - | - | -
Bile acid transport, chenodeoxycholate, periplasmatic | chenodeoxycholate [periplasm] + proton [periplasm] <=> chenodeoxycholate [cytosol] + proton [cytosol] | several | - | - | -
calcium(2+) diffusion extracellular to periplasm | calcium(2+) [extracellular space] <=> calcium(2+) [periplasm] | several | 3.6.3.8 | - | -
Calcium transport via proton antiport, irreversible, periplasmatic | calcium(2+) [periplasm] + proton [cytosol] => calcium(2+) [cytosol] + proton [periplasm] | several | - | - | -
S-carboxy ibuprofen glucuronide diffusion extracellular to periplasm | S-carboxy ibuprofen glucuronide [extracellular space] <=> S-carboxy ibuprofen glucuronide [periplasm] | several | - | - | -
S-carboxy ibuprofen diffusion extracellular to periplasm | S-carboxy ibuprofen [extracellular space] <=> S-carboxy ibuprofen [periplasm] | several | - | - | -
Cob(I)alamin diffusion extracellular to periplasm | Cob(I)alamin [extracellular space] <=> Cob(I)alamin [periplasm] | several | - | - | -
Cob(1)alamin transport via ABC system, periplasmatic | ATP [cytosol] + Cob(I)alamin [periplasm] + Water [cytosol] => ADP [cytosol] + Cob(I)alamin [cytosol] + proton [cytosol] + hydrogenphosphate [cytosol] | several | 3.6.3.33 | - | -
Cob(II)alamin diffusion extracellular to periplasm | Cob(II)alamin [extracellular space] <=> Cob(II)alamin [periplasm] | several | - | - | -
Cob(II)alamin transport via ABC system, periplasmatic | ATP [cytosol] + Cob(II)alamin [periplasm] + Water [cytosol] => ADP [cytosol] + Cob(II)alamin [cytosol] + proton [cytosol] + hydrogenphosphate [cytosol] | several | - | - | -
Carbamazepine Glucuronide diffusion extracellular to periplasm | Carbamazepine Glucuronide [extracellular space] <=> Carbamazepine Glucuronide [periplasm] | several | - | - | -
Carbamazepine diffusion extracellular to periplasm | Carbamazepine [extracellular space] <=> Carbamazepine [periplasm] | several | - | - | -
cadmium transport out via ABC system, periplasmatic | ATP [cytosol] + Cadmium [cytosol] + Water [cytosol] => ADP [cytosol] + Cadmium [periplasm] + proton [cytosol] + hydrogenphosphate [cytosol] | several | - | - | -
cadmium transport out via antiport, reversible, periplasmatic | Cadmium [cytosol] + proton [periplasm] + potassium [periplasm] <=> Cadmium [periplasm] + proton [cytosol] + potassium [cytosol] | several | - | - | -
Cadmium diffusion extracellular to periplasm | Cadmium [extracellular space] <=> Cadmium [periplasm] | several | - | - | -
potassium transport via uniport reversible (facilitated diffusion), periplasmatic | potassium [periplasm] <=> potassium [cytosol] | several | - | - | -
potassium proton antiporter irreversible, periplasmatic | proton [periplasm] + potassium [cytosol] => proton [cytosol] + potassium [periplasm] | several | - | - | -
potassium diffusion extracellular to periplasm | potassium [extracellular space] <=> potassium [periplasm] | several | - | - | -
ZN2t4, periplasmatic | proton [periplasm] + potassium [periplasm] + Zinc [cytosol] <=> proton [cytosol] + potassium [cytosol] + Zinc [periplasm] | several | - | - | -
Zinc diffusion extracellular to periplasm | Zinc [extracellular space] <=> Zinc [periplasm] | several | - | - | -
zinc transport via ABC system, periplasmatic | ATP [cytosol] + Water [cytosol] + Zinc [periplasm] => ADP [cytosol] + proton [cytosol] + hydrogenphosphate [cytosol] + Zinc [cytosol] | several | 3.6.3.5 | - | -
CD6168 Glucuronide diffusion extracellular to periplasm | CD6168 Glucuronide [extracellular space] <=> CD6168 Glucuronide [periplasm] | several | - | - | -
CD6168 diffusion extracellular to periplasm | CD6168 [extracellular space] <=> CD6168 [periplasm] | several | - | - | -
Chloramphenicol 3-Glucuronide diffusion extracellular to periplasm | Chloramphenicol 3-Glucuronide [extracellular space] <=> Chloramphenicol 3-Glucuronide [periplasm] | several | - | - | -
Chloramphenicol diffusion extracellular to periplasm | Chloramphenicol [extracellular space] <=> Chloramphenicol [periplasm] | several | - | - | -
Chloramphenicol transport, reversible, hypothetical reaction, periplasmatic | Chloramphenicol [periplasm] <=> Chloramphenicol [cytosol] | several | - | - | -
Cholate diffusion extracellular to periplasm | Cholate [extracellular space] <=> Cholate [periplasm] | several | - | - | -
Bile acid transport, cholate, periplasmatic | Cholate [periplasm] + proton [periplasm] <=> Cholate [cytosol] + proton [cytosol] | several | - | - | -
Citrate diffusion extracellular to periplasm | Citrate [extracellular space] <=> Citrate [periplasm] | several | - | - | -
iron (III) dicitrate transport via ABC system, periplasmatic | ATP [cytosol] + 2 Citrate [periplasm] + Fe3+ [periplasm] + Water [cytosol] => ADP [cytosol] + 2 Citrate [cytosol] + Fe3+ [cytosol] + proton [cytosol] + hydrogenphosphate [cytosol] | several | - | - | -
Carboxycelecoxib Glucuronide diffusion extracellular to periplasm | Carboxycelecoxib Glucuronide [extracellular space] <=> Carboxycelecoxib Glucuronide [periplasm] | several | - | - | -
Carboxycelecoxib diffusion extracellular to periplasm | Carboxycelecoxib [extracellular space] <=> Carboxycelecoxib [periplasm] | several | - | - | -
Celecoxib Glucuronide diffusion extracellular to periplasm | Celecoxib Glucuronide [extracellular space] <=> Celecoxib Glucuronide [periplasm] | several | - | - | -
Celecoxib diffusion extracellular to periplasm | Celecoxib [extracellular space] <=> Celecoxib [periplasm] | several | - | - | -
Clopidogrel Carboxylic Acid diffusion extracellular to periplasm | Clopidogrel Carboxylic Acid [extracellular space] <=> Clopidogrel Carboxylic Acid [periplasm] | several | - | - | -
Clopidogrel Acyl-Beta-D-Glucuronide diffusion extracellular to periplasm | Clopidogrel Acyl-Beta-D-Glucuronide [extracellular space] <=> Clopidogrel Acyl-Beta-D-Glucuronide [periplasm] | several | - | - | -
Chloride diffusion extracellular to periplasm | Chloride [extracellular space] <=> Chloride [periplasm] | several | - | - | -
Major Facilitator(MFS) TCDB:2.A.1.14.6, periplasmatic | Chloride [periplasm] <=> Chloride [cytosol] | several | - | - | -
carbon dioxide diffusion extracellular to periplasm | Carbon dioxide [extracellular space] <=> Carbon dioxide [periplasm] | several | - | - | -
CO2 Transporter via Diffusion, periplasmatic | Carbon dioxide [periplasm] <=> Carbon dioxide [cytosol] | several | - | - | -
Co2+ diffusion extracellular to periplasm | Co2+ [extracellular space] <=> Co2+ [periplasm] | several | - | - | -
cobalt transport in/out via permease (no H+), periplasmatic | Co2+ [cytosol] <=> Co2+ [periplasm] | several | - | - | -
chromate transport out via proton antiport, periplasmatic | chromate [cytosol] + proton [periplasm] <=> chromate [periplasm] + proton [cytosol] | several | - | - | -
chromate diffusion extracellular to periplasm | chromate [extracellular space] <=> chromate [periplasm] | several | - | - | -
cerivastatin-M1 diffusion extracellular to periplasm | cerivastatin-M1 [extracellular space] <=> cerivastatin-M1 [periplasm] | several | - | - | -
cerivastatin-M23 diffusion extracellular to periplasm | cerivastatin-M23 [extracellular space] <=> cerivastatin-M23 [periplasm] | several | - | - | -
crotonobetaine diffusion extracellular to periplasm | crotonobetaine [extracellular space] <=> crotonobetaine [periplasm] | several | - | - | -
Crotono-betaine ABC transport, periplasmatic | ATP [cytosol] + crotonobetaine [periplasm] + Water [cytosol] => ADP [cytosol] + crotonobetaine [cytosol] + proton [cytosol] + hydrogenphosphate [cytosol] | several | - | - | -
Cu2+ diffusion extracellular to periplasm | Cu2+ [extracellular space] <=> Cu2+ [periplasm] | several | - | - | -
Copper transport via ABC system, periplasmatic | ATP [cytosol] + Cu2+ [periplasm] + Water [cytosol] => ADP [cytosol] + Cu2+ [cytosol] + proton [cytosol] + hydrogenphosphate [cytosol] | several | - | - | -
Copper export via ATPase, periplasmatic | ATP [cytosol] + Cu2+ [cytosol] + Water [cytosol] => ADP [cytosol] + Cu2+ [periplasm] + proton [cytosol] + hydrogenphosphate [cytosol] | several | - | - | -
cerivastatin-M1-glucuronide diffusion extracellular to periplasm | cerivastatin-M1-glucuronide [extracellular space] <=> cerivastatin-M1-glucuronide [periplasm] | several | - | - | -
cerivastatin-M23-glucuronide diffusion extracellular to periplasm | cerivastatin-M23-glucuronide [extracellular space] <=> cerivastatin-M23-glucuronide [periplasm] | several | - | - | -
Cytidine diffusion extracellular to periplasm | Cytidine [extracellular space] <=> Cytidine [periplasm] | several | - | - | -
Cytidine Transport in via Proton Symport, Reversible, periplasmatic | Cytidine [periplasm] + proton [periplasm] <=> Cytidine [cytosol] + proton [cytosol] | several | - | - | -